Mycobacterium_tuberculosis_SEED_model (slillington/Mtb_inhibition): Glycolysis / Gluconeogenesis
Organism: Mycobacterium tuberculosis
12 reactions and 44 genes.
The model file names no subsystems; reactions are grouped by the subsystem or pathway that their identifiers have in BiGG, VMH, KEGG or MetaCyc, so a group may be only a fragment of its pathway.

1. ATP pyruvate 2 O phosphotransferase, EC 2.7.1.40
   ATP + Pyruvate <=> ADP + Phosphoenolpyruvate + H+  (cytosol_0)
   Genes: WP_003898945.1 or BKU49_RS08435

2. 2 phospho D glycerate hydro lyase phosphoenolpyruvate forming, EC 4.2.1.11
   2-Phospho-D-glycerate <=> H2O + Phosphoenolpyruvate  (cytosol_0)
   Genes: (BKU49_RS05375 or WP_009938302.1) or (WP_003917315.1 or BKU49_RS02855)

3. 2-Phospho-D-glycerate 2,3-phosphomutase, EC 5.4.2.1, 5.4.2.11, 5.4.2.12
   2-Phospho-D-glycerate <=> 3-Phosphoglycerate  (cytosol_0)
   Genes: WP_003416878.1 or BKU49_RS16880 or BKU49_RS20125 or WP_003899720.1

4. ATP:3-phospho-D-glycerate 1-phosphotransferase, EC 2.7.2.3
   ATP + 3-Phosphoglycerate <=> ADP + 1,3-Bisphospho-D-glycerate  (cytosol_0)
   Genes: BKU49_RS07580 or WP_003900339.1

5. Ethanol:NAD+ oxidoreductase, EC 1.1.1.1, 1.1.1.71
   NAD + Ethanol <=> NADH + H+ + Acetaldehyde  (cytosol_0)
   Genes: (WP_003416075.1 or BKU49_RS08080 or BKU49_RS00860 or WP_003403885.1 or BKU49_RS03975 or WP_003407690.1 or WP_003901814.1 or BKU49_RS16170 or BKU49_RS09680 or WP_003409345.1) or (BKU49_RS16170 or WP_003901814.1 or WP_003409345.1 or BKU49_RS09680 or BKU49_RS00860 or WP_003416075.1 or BKU49_RS08080 or BKU49_RS03975 or WP_003407690.1 or WP_003403885.1)

6. Acetaldehyde:NAD+ oxidoreductase, EC 1.2.1.3, 1.2.1.5
   H2O + NAD + Acetaldehyde => NADH + Acetate + 2 H+  (cytosol_0)
   Genes: WP_003899865.1 or BKU49_RS02355 or WP_003403919.1 or WP_031647156.1 or WP_003900585.1 or WP_003402294.1 or BKU49_RS14965 or BKU49_RS00780 or BKU49_RS04015 or BKU49_RS01170 or BKU49_RS17285 or WP_003913557.1

7. Acetate:CoA ligase (AMP-forming), EC 6.2.1.1
   ATP + CoA + Acetate <=> PPi + AMP + Acetyl-CoA + H+  (cytosol_0)
   Genes: WP_003899631.1 or BKU49_RS19205

8. alpha-D-Glucose 6-phosphate ketol-isomerase, EC 5.1.3.15, 5.3.1.9
   D-glucose-6-phosphate <=> beta-D-Glucose 6-phosphate  (cytosol_0)
   Genes: WP_003404830.1 or BKU49_RS04960

9. beta-D-Glucose 6-phosphate ketol-isomerase, EC 5.3.1.9
   beta-D-Glucose 6-phosphate <=> D-fructose-6-phosphate  (cytosol_0)
   Genes: BKU49_RS04960 or WP_003404830.1

10. D glyceraldehyde 3 phosphate aldose ketose isomerase, EC 5.3.1.1
   Glyceraldehyde3-phosphate => Glycerone-phosphate  (cytosol_0)
   Genes: unknown gene

11. 2-(alpha-Hydroxyethyl)thiamine diphosphate:lipoamide, EC 1.2.4.1
   Lipoamide + 2-Hydroxyethyl-ThPP <=> TPP + S-Acetyldihydrolipoamide  (cytosol_0)
   Genes: WP_003911788.1 or BKU49_RS11700

12. pyruvate thiamin diphosphate acetaldehydetransferase decarboxylating, EC 1.2.4.1, 2.2.1.6, 4.1.1.1
   Pyruvate + TPP + H+ => CO2 + 2-Hydroxyethyl-ThPP  (cytosol_0)
   Genes: ((WP_003415167.1 or BKU49_RS15725) and unknown gene) or (WP_003911788.1 or BKU49_RS11700) or (WP_003900068.1 or BKU49_RS18190)